Listeria_monocytogenes_SLCC_7179 (opencobra/cobratoolbox): Methionine and cysteine metabolism
Organism: Listeria monocytogenes
19 reactions and 15 genes.

1. Methyltransferase
   5 Methyltetrahydropteroyltri L glutamate + S-Adenosyl-L-homocysteine + proton ⇌ S-Adenosyl-L-methionine + Tetrahydropteroyltri L glutamate  (cytosol)
   Genes: 879090.7.peg.1657

2. S-adenosylhomocysteine nucleosidase reversible, EC 3.2.2.9
   S-Adenosyl-L-homocysteine + Water ⇌ Adenine + S-Ribosyl-L-homocysteine  (cytosol)
   Genes: 879090.7.peg.1469 and 879090.7.peg.1469

3. S-ribosylhomocysteine cleavage enzyme, EC 4.4.1.21
   S-Ribosyl-L-homocysteine → 4,5-dihydroxy-2,3-pentanedione + L-homocysteine  (cytosol)
   Genes: 879090.7.peg.1261

4. O-Acetyl-L-homoserine acetate-lyase
   O-Acetyl-L-homoserine + Reduced thioredoxin + thiosulfate(2-) ⇌ acetate + proton + L-homocysteine + Sulfite + Oxidized thioredoxin  (cytosol)
   Genes: 879090.7.peg.1656 or 879090.7.peg.573

5. cysteine synthase (Thiosulfate)
   O-Acetyl-L-serine + Reduced thioredoxin + thiosulfate(2-) ⇌ acetate + L-cysteine + proton + Sulfite + Oxidized thioredoxin  (cytosol)
   Genes: 879090.7.peg.221

6. Cysteine Desulfhydrase, EC 4.4.1.1, 4.4.1.28, 4.4.1.8
   L-cysteine + Water → Hydrogen sulfide + Ammonium + pyruvate  (cytosol)
   Genes: 879090.7.peg.1655

7. O-acetylhomoserine (thiol)-lyase, EC 2.5.1.49
   O-Acetyl-L-homoserine + Hydrogen sulfide → acetate + proton + L-homocysteine  (cytosol)
   Genes: 879090.7.peg.1656 or 879090.7.peg.573

8. 5 methyltetrahydropteroyltriglutamate homocysteine S methyltransferase
   5 Methyltetrahydropteroyltri L glutamate + L-homocysteine → L-methionine + Tetrahydropteroyltri L glutamate  (cytosol)
   Genes: 879090.7.peg.1657 or 879090.7.peg.825

9. Methionine Adenosyltransferase, EC 2.5.1.6
   ATP + Water + L-methionine → S-Adenosyl-L-methionine + hydrogenphosphate + Diphosphate  (cytosol)
   Genes: 879090.7.peg.1640

10. cysteine synthase, EC 2.5.1.47, 2.5.1.65
   O-Acetyl-L-serine + Hydrogen sulfide → acetate + L-cysteine + proton  (cytosol)
   Genes: 879090.7.peg.221

11. O-Acetyl-L-homoserine succinate-lyase (adding cysteine), EC 2.5.1.48
   O-Acetyl-L-homoserine + L-cysteine → acetate + L-cystathionine + proton  (cytosol)
   Genes: 879090.7.peg.1656

12. cystathionine b-lyase, EC 4.4.1.8
   L-cystathionine + Water → L-homocysteine + Ammonium + pyruvate  (cytosol)
   Genes: 879090.7.peg.1655

13. O-succinylhomoserine lyase reversible
   L-cysteine + O-Succinyl-L-homoserine ⇌ L-cystathionine + proton + Succinate  (cytosol)
   Genes: 879090.7.peg.1656

14. O-succinylhomoserine lyase (elimination), reversible, EC 2.5.1.48, 4.2.99.9, 4.3.1
   Water + O-Succinyl-L-homoserine ⇌ 2-Oxobutanoate + proton + Ammonium + Succinate  (cytosol)
   Genes: 879090.7.peg.1656

15. O-succinylhomoserine lyase (H2S), irreversible, EC 2.5.1.-, 2.5.1.48
   Hydrogen sulfide + O-Succinyl-L-homoserine → proton + L-homocysteine + Succinate  (cytosol)
   Genes: 879090.7.peg.1656

16. homoserine O-trans-acetylase, EC 2.3.1.31
   Acetyl-CoA + L-homoserine ⇌ O-Acetyl-L-homoserine + Coenzyme A  (cytosol)
   Genes: 879090.7.peg.572

17. Serine acetyltransferase (EC 2.3.1.30)
   Acetyl-CoA + L-serine → O-Acetyl-L-serine + Coenzyme A  (cytosol)
   Genes: 879090.7.peg.238 or 879090.7.peg.997

18. 2-keto-4-methylthiobutyrate transamination, EC 2.6.1.5, 2.6.1.57
   2-keto-4-methylthiobutyrate + L-glutamate(1-) → 2-Oxoglutarate + L-methionine  (cytosol)
   Genes: 879090.7.peg.283

19. L-Serine Ammonia-Lyase Ec:4.3.1.17
   L-serine → Ammonium + pyruvate  (cytosol)
   Genes: 879090.7.peg.1789 and 879090.7.peg.1790